# Metabolic pathways - Lagopus muta (rock ptarmigan) (part 12 of 13)
KEGG pathway lmut01100
Organism: Lagopus muta (rock ptarmigan) (Eukaryotes > Animals > Birds > Galliformes)
Genes are placed on KEGG's reference pathway by orthology. The organism may not use every step.

Further reactions:
- CMP-N-trimethyl-2-aminoethylphosphonate <=> Diacylglyceryl-N-trimethyl-2-aminoethylphosphonate. CMP-N-trimethyl-2-aminoethylphosphonate + 1,2-Diacyl-sn-glycerol <=> CMP + Diacylglyceryl-N-trimethyl-2-aminoethylphosphonate (R04922, EC 2.7.8.2). Catalysed by diacylglycerol cholinephosphotransferase: CHPT1; choline/ethanolamine phosphotransferase: CEPT1.
- beta-D-Fructose 2,6-bisphosphate <=> beta-D-Fructose 6-phosphate. beta-D-Fructose 2,6-bisphosphate + H2O <=> beta-D-Fructose 6-phosphate + Orthophosphate (R02731, EC 3.1.3.46). Catalysed by 6-phosphofructo-2-kinase / fructose-2,6-biphosphatase 3: PFKFB3 (125688160); fructose-2,6-bisphosphatase: TIGAR (125688189).
- beta-D-Fructose 6-phosphate <=> alpha-D-Glucose 6-phosphate. alpha-D-Glucose 6-phosphate <=> beta-D-Fructose 6-phosphate (R02740, EC 5.3.1.9). Catalysed by glucose-6-phosphate isomerase: GPI.
- 2-Deoxy-D-ribose 1-phosphate <=> 2-Deoxy-D-ribose 5-phosphate (R02749, EC 5.4.2.7). Catalysed by phosphoglucomutase / phosphopentomutase: PGM2.
- 2-Deoxy-D-ribose 5-phosphate <=> D-Glyceraldehyde 3-phosphate. 2-Deoxy-D-ribose 5-phosphate <=> D-Glyceraldehyde 3-phosphate + Acetaldehyde (R01066, EC 4.1.2.4). Catalysed by deoxyribose-phosphate aldolase: DERA (125688236).
- 2-Deoxy-D-ribose 5-phosphate <=> Deoxyribose. 2-Deoxy-D-ribose 5-phosphate + ADP <=> Deoxyribose + ATP (R02750, EC 2.7.1.15). Catalysed by ribokinase: RBKS.
- 3-Oxoacyl-[acyl-carrier protein] <=> (3R)-3-Hydroxyacyl-[acyl-carrier protein]. (3R)-3-Hydroxyacyl-[acyl-carrier protein] + NADP+ <=> 3-Oxoacyl-[acyl-carrier protein] + NADPH + H+ (R02767, EC 1.1.1.-). Catalysed by carbonyl reductase 4 / 3-oxoacyl-[acyl-carrier protein] reductase beta subunit: CBR4.
- (3R)-3-Hydroxyacyl-[acyl-carrier protein] <=> trans-2,3-Dehydroacyl-[acyl-carrier protein]. (3R)-3-Hydroxyacyl-[acyl-carrier protein] <=> trans-2,3-Dehydroacyl-[acyl-carrier protein] + H2O (R10208, EC 4.2.1.-). Catalysed by 3-hydroxyacyl-thioester dehydratase, animal type: 125698957.
- P1,P4-Bis(5'-xanthosyl) tetraphosphate <=> XTP. P1,P4-Bis(5'-xanthosyl) tetraphosphate + H2O <=> XTP + Xanthosine 5'-phosphate (R02805, EC 3.6.1.17). Catalysed by bis(5'-nucleosidyl)-tetraphosphatase: NUDT2.
- XTP <=> Xanthosine 5'-phosphate. XTP + H2O <=> Xanthosine 5'-phosphate + Diphosphate (R02720, EC 3.6.1.66). Catalysed by XTP/dITP diphosphohydrolase: ITPA.
- 21-Deoxycortisol <=> Cortisol. 21-Deoxycortisol + [Reduced NADPH---hemoprotein reductase] + Oxygen <=> Cortisol + [Oxidized NADPH---hemoprotein reductase] + H2O (R02838, EC 1.14.14.16). Catalysed by steroid 21-monooxygenase: 125686259.
- 5-Hydroxyindoleacetaldehyde <=> Serotonin. Serotonin + H2O + Oxygen <=> 5-Hydroxyindoleacetaldehyde + Ammonia + Hydrogen peroxide (R02908, EC 1.4.3.4). Catalysed by monoamine oxidase: 125698036, 125698044.
- Pantetheine <=> Pantetheine 4'-phosphate. ATP + Pantetheine <=> ADP + Pantetheine 4'-phosphate (R02971, EC 2.7.1.33). Catalysed by type II pantothenate kinase: PANK2, PANK1, PANK3.
- Pantetheine <=> Pantothenate. Pantetheine + H2O <=> Pantothenate + Cysteamine (R02973, EC 3.5.1.92). Catalysed by pantetheine hydrolase: 125688958.
- Leukotriene B4 <=> Leukotriene A4. Leukotriene A4 + H2O <=> Leukotriene B4 (R03057, EC 3.3.2.6). Catalysed by leukotriene-A4 hydrolase: LTA4H (125684491).
- Leukotriene A4 <=> 5(S)-HPETE. 5(S)-HPETE <=> Leukotriene A4 + H2O (R03058, EC 1.13.11.34). Catalysed by arachidonate 5-lipoxygenase: ALOX5 (125692891).
- 5(S)-HPETE <=> Arachidonate. Arachidonate + Oxygen <=> 5(S)-HPETE (R01595, EC 1.13.11.34). Catalysed by arachidonate 5-lipoxygenase: ALOX5.
- 5(S)-HPETE <=> 5(S)-HETE. 2 Glutathione + 5(S)-HPETE <=> Glutathione disulfide + 5(S)-HETE + H2O (R07034, EC 1.11.1.12). Catalysed by phospholipid-hydroperoxide glutathione peroxidase: GPX4.
- Leukotriene C4 <=> Leukotriene A4. Leukotriene A4 + Glutathione <=> Leukotriene C4 (R03059, EC 4.4.1.20). Catalysed by leukotriene-C4 synthase: 125700155, 125700212.
- 3-Mercaptolactate <=> Mercaptopyruvate. 3-Mercaptolactate + NAD+ <=> Mercaptopyruvate + NADH + H+ (R03104, EC 1.1.1.27). Catalysed by L-lactate dehydrogenase: 125694770, LDHB.
- N-Formyl-L-aspartate <=> L-Aspartate. N-Formyl-L-aspartate + H2O <=> Formate + L-Aspartate (R00526, EC 3.5.1.15). Catalysed by aspartoacylase: ASPA.
- 4-Trimethylammoniobutanal <=> 4-Trimethylammoniobutanoate. 4-Trimethylammoniobutanal + NAD+ + H2O <=> 4-Trimethylammoniobutanoate + NADH + H+ (R03283, EC 1.2.1.3, 1.2.1.47). Catalysed by aldehyde dehydrogenase (NAD+): ALDH2, ALDH3A2; aldehyde dehydrogenase family 9 member A1: ALDH9A1; aldehyde dehydrogenase family 7 member A1: ALDH7A1.
- 4-Trimethylammoniobutanoate <=> Carnitine. 4-Trimethylammoniobutanoate + 2-Oxoglutarate + Oxygen <=> Carnitine + Succinate + CO2 (R02397, EC 1.14.11.1). Catalysed by gamma-butyrobetaine dioxygenase: BBOX1 (125694691).
- Pseudouridine <=> Pseudouridine 5'-phosphate. ATP + Pseudouridine <=> ADP + Pseudouridine 5'-phosphate (R03315, EC 2.7.1.83). Catalysed by pseudouridylate synthase / pseudouridine kinase: 125697359.
- D-myo-Inositol 1,3-bisphosphate <=> Inositol 1-phosphate. D-myo-Inositol 1,3-bisphosphate + H2O <=> Inositol 1-phosphate + Orthophosphate (R03330, EC 3.1.3.64). Catalysed by myotubularin: MTM1.
- Protein lysine <=> Procollagen 5-hydroxy-L-lysine. Protein lysine + 2-Oxoglutarate + Oxygen <=> Procollagen 5-hydroxy-L-lysine + Succinate + CO2 (R03376, EC 1.14.11.4). Catalysed by procollagen-lysine,2-oxoglutarate 5-dioxygenase 1: PLOD1 (125703508); procollagen-lysine,2-oxoglutarate 5-dioxygenase 2: PLOD2 (125697391).
- Procollagen 5-hydroxy-L-lysine <=> 5-(D-Galactosyloxy)-L-lysine-procollagen. UDP-alpha-D-galactose + Procollagen 5-hydroxy-L-lysine <=> UDP + 5-(D-Galactosyloxy)-L-lysine-procollagen (R03380, EC 2.4.1.50). Catalysed by collagen beta-1,O-galactosyltransferase: 125686307, COLGALT2 (125693028).
- L-Hydroxylysine <=> 5-Phosphooxy-L-lysine. GTP + L-Hydroxylysine <=> GDP + 5-Phosphooxy-L-lysine (R03378, EC 2.7.1.81). Catalysed by hydroxylysine kinase: HYKK (125698202).
- 5-Phosphooxy-L-lysine <=> L-2-Aminoadipate 6-semialdehyde. 5-Phosphooxy-L-lysine + H2O <=> L-2-Aminoadipate 6-semialdehyde + Ammonia + Orthophosphate (R10270, EC 4.2.3.134). Catalysed by 5-phosphonooxy-L-lysine phospho-lyase: PHYKPL (125700039).
- 1-(1-Alkenyl)-sn-glycero-3-phosphoethanolamine <=> sn-Glycero-3-phosphoethanolamine. 1-(1-Alkenyl)-sn-glycero-3-phosphoethanolamine + H2O <=> Aldehyde + sn-Glycero-3-phosphoethanolamine (R03415, EC 3.3.2.2). Catalysed by alkenylglycerophosphocholine hydrolase: TMEM86A (125694434).
- N6,N6,N6-Trimethyl-L-lysine <=> (3S)-3-Hydroxy-N6,N6,N6-trimethyl-L-lysine. N6,N6,N6-Trimethyl-L-lysine + 2-Oxoglutarate + Oxygen <=> (3S)-3-Hydroxy-N6,N6,N6-trimethyl-L-lysine + Succinate + CO2 (R03451, EC 1.14.11.8). Catalysed by trimethyllysine dioxygenase: TMLHE (125699788).
- 1D-myo-Inositol 3,4,5,6-tetrakisphosphate <=> 1D-myo-Inositol 1,3,4,5,6-pentakisphosphate. ATP + 1D-myo-Inositol 3,4,5,6-tetrakisphosphate <=> ADP + 1D-myo-Inositol 1,3,4,5,6-pentakisphosphate (R03479, EC 2.7.1.134). Catalysed by inositol-1,3,4-trisphosphate 5/6-kinase / inositol-tetrakisphosphate 1-kinase: ITPK1.
- Phylloquinone <=> Vitamin K1 epoxide. Phylloquinone + Oxidized dithiothreitol + H2O <=> Vitamin K1 epoxide + Dithiothreitol (R03511, EC 1.17.4.4). Catalysed by vitamin-K-epoxide reductase (warfarin-sensitive): VKORC1L1 (125702833).
- Vitamin K1 epoxide <=> Phylloquinol. Gla protein + Vitamin K1 epoxide + H2O <=> Gla protein precursor + Phylloquinol + CO2 + Oxygen (R05144, EC 4.1.1.90). Catalysed by vitamin K-dependent gamma-carboxylase: GGCX (125685279).
- 2-Hydroxyglutarate <=> 2-Oxoglutarate. 2-Hydroxyglutarate + FAD <=> 2-Oxoglutarate + FADH2 (R03534, EC 1.1.99.2). Catalysed by 2-hydroxyglutarate dehydrogenase: L2HGDH (125695092).
- Carbamate <=> Carbamoyl phosphate. ATP + Carbamate <=> ADP + Carbamoyl phosphate (R01395, EC 6.3.5.5). Catalysed by carbamoyl-phosphate synthase / aspartate carbamoyltransferase / dihydroorotase: CAD.
- L-Selenocysteine <=> L-Alanine + Hydrogen selenide. L-Selenocysteine + Reduced acceptor <=> Hydrogen selenide + L-Alanine + Acceptor (R03599, EC 4.4.1.16). Catalysed by selenocysteine lyase: SCLY (125697376).
- Hydrogen selenide <=> Selenophosphoric acid. ATP + Hydrogen selenide + H2O <=> AMP + Selenophosphoric acid + Orthophosphate (R03595, EC 2.7.9.3). Catalysed by selenide, water dikinase: SEPHS1 (125701301).
- Selenophosphoric acid <=> L-Selenocysteinyl-tRNA(Sec). O-Phosphoseryl-tRNA(Sec) + Selenophosphoric acid + H2O <=> L-Selenocysteinyl-tRNA(Sec) + 2 Orthophosphate (R08224, EC 2.9.1.2). Catalysed by O-phospho-L-seryl-tRNASec:L-selenocysteinyl-tRNA synthase: SEPSECS (125691986).
- Linoleate <=> Phosphatidylcholine. Phosphatidylcholine + H2O <=> 1-Acyl-sn-glycero-3-phosphocholine + Linoleate (R07064, EC 3.1.1.4). Catalysed by secretory phospholipase A2: PLA2G12A, PLA2G12B, 125697849, PLA2G10, PLA2G3, PLA2G1B, PROCA1, 125703347, 125703348, 125703350, 125703351; phospholipase B1, membrane-associated: PLB1; cytosolic phospholipase A2: PLA2G4A, 125694668, 125694730, 125694734, 125694788, 125695152, 125695153, 125695154, PLA2G4F, 125695540; calcium-independent phospholipase A2: PLA2G6.
- Glutaminyl-tRNA <=> L-Glutamine. ATP + L-Glutamine + tRNA(Gln) <=> AMP + Diphosphate + Glutaminyl-tRNA (R03652, EC 6.1.1.18). Catalysed by glutaminyl-tRNA synthetase: QARS1 (125698620).
- L-Dopachrome <=> 5,6-Dihydroxyindole-2-carboxylate (R03673, EC 5.3.3.12). Catalysed by dopachrome tautomerase: DCT (125699004).
- 5,6-Dihydroxyindole-2-carboxylate <=> 5,6-Indolequinone-2-carboxylic acid. 2 5,6-Dihydroxyindole-2-carboxylate + Oxygen <=> 2 5,6-Indolequinone-2-carboxylic acid + 2 H2O (R08965, EC 1.14.18.-). Catalysed by tyrosinase-related protein 1: TYRP1 (125686693).
- 5,6-Dihydroxyindole <=> Indole-5,6-quinone. 2 5,6-Dihydroxyindole + Oxygen <=> 2 Indole-5,6-quinone + 2 H2O (R04884, EC 1.14.18.1). Catalysed by tyrosinase: TYR.
- Aminoacetone <=> Methylglyoxal. Aminoacetone + H2O + Oxygen <=> Methylglyoxal + Ammonia + Hydrogen peroxide (R02529, EC 1.4.3.21, 1.4.3.4). Catalysed by monoamine oxidase: 125698036, 125698044; primary-amine oxidase: 125684709, 125684710.
- Linoleoyl-CoA <=> gamma-Linolenoyl-CoA. Linoleoyl-CoA + 2 Ferrocytochrome b5 + Oxygen + 2 H+ <=> gamma-Linolenoyl-CoA + 2 Ferricytochrome b5 + 2 H2O (R03814, EC 1.14.19.3). Catalysed by acyl-CoA 6-desaturase (Delta-6 desaturase): 125695386.
- Phylloquinone <=> Phylloquinol. Phylloquinone + NADH + H+ <=> Phylloquinol + NAD+ (R03816, EC 1.6.5.2). Catalysed by NAD(P)H dehydrogenase (quinone): NQO1.
- Tryparedoxin <=> Tryparedoxin disulfide. 2'-Deoxyribonucleoside diphosphate + Tryparedoxin disulfide + H2O <=> Ribonucleoside diphosphate + Tryparedoxin (R08363, EC 1.17.4.1). Catalysed by ribonucleoside-diphosphate reductase subunit M1: RRM1; ribonucleoside-diphosphate reductase subunit M2: RRM2, RRM2B.
- Protein lysine <=> Protein N6-methyl-L-lysine. Protein lysine + S-Adenosyl-L-methionine <=> Protein N6-methyl-L-lysine + S-Adenosyl-L-homocysteine (R03875, EC 2.1.1.354, 2.1.1.355, 2.1.1.356, 2.1.1.357, 2.1.1.359, 2.1.1.360, 2.1.1.361, 2.1.1.364, 2.1.1.367, 2.1.1.370, 2.1.1.371, 2.1.1.60). Catalysed by [histone H3]-lysine9 N-methyltransferase (ecotropic virus integration site 1 protein): MECOM (125697532); [histone H3]-lysine4 N-trimethyltransferase ASH1L: ASH1L (125685860); [histone H3]-lysine4 N-trimethyltransferase MLL1: KMT2A (125703648); [histone H3]-lysine4 N-trimethyltransferase MLL2: KMT2D (125685519); [histone H3]-lysine4 N-trimethyltransferase MLL3: KMT2C (125696177); [histone H3]-lysine4 N-trimethyltransferase MLL5: KMT2E (125692210); [histone H3]-lysine9 N-trimethyltransferase SUV39H: SUV39H2 (125701293); [histone H3]-lysine9 N-trimethyltransferase EHMT: EHMT1 (125702744); [histone H3]-lysine4 N-trimethyltransferase SETD1: SETD1B (125701628); [histone H3]-lysine36 N-trimethyltransferase: SETD2 (125695638); [histone H3]-lysine36 N-dimethyltransferase NSD2: NSD2 (125692391); [histone H3]-lysine4 N-dimethyltransferase / [histone H3]-lysine27 N-dimethyltransferase: NSD3 (125685149); [histone H3]-lysine4/36 N-trimethyltransferase SMYD: SMYD3 (125688673), SMYD2 (125689186), SMYD1 (125692160); [histone H3]-lysine79 N-trimethyltransferase: DOT1L (125685104); [histone H4]-lysine20 N-methyltransferase SETD8: KMT5A (125701678); [histone H3]-lysine27 N-trimethyltransferase EZH2: EZH2 (125690558); [histone H3]-lysine4 N-methyltransferase: SETD7 (125692603); [histone H3]-lysine9 N-trimethyltransferase PRDM2: PRDM2 (125703503); [histone H3]-lysine36 N-dimethyltransferase SETMAR: 125698894; [histone H3]-lysine36 N-dimethyltransferase NSD1: NSD1 (125699999); [histone H3]-lysine27 N-trimethyltransferase EZH1: EZH1 (125684708); [histone H3]-lysine9 N-trimethyltransferase SETDB2: SETDB2 (125701905); calmodulin-lysine N-methyltransferase: CAMKMT (125689988); [histone H4]-lysine20 N-methyltransferase PRDM6: PRDM6 (125687132); [histone H3]-lysine9 N-methyltransferase: PRDM16 (125703436).
- Protein N6-methyl-L-lysine <=> Protein N6,N6-dimethyl-L-lysine. S-Adenosyl-L-methionine + Protein N6-methyl-L-lysine <=> S-Adenosyl-L-homocysteine + Protein N6,N6-dimethyl-L-lysine (R04866, EC 2.1.1.354, 2.1.1.355, 2.1.1.356, 2.1.1.357, 2.1.1.359, 2.1.1.360, 2.1.1.362, 2.1.1.370, 2.1.1.371, 2.1.1.60). Catalysed by [histone H3]-lysine4 N-trimethyltransferase ASH1L: ASH1L; [histone H3]-lysine4 N-trimethyltransferase MLL1: KMT2A; [histone H3]-lysine4 N-trimethyltransferase MLL2: KMT2D; [histone H3]-lysine4 N-trimethyltransferase MLL3: KMT2C; [histone H3]-lysine4 N-trimethyltransferase MLL5: KMT2E; [histone H3]-lysine9 N-trimethyltransferase SUV39H: SUV39H2; [histone H3]-lysine9 N-trimethyltransferase EHMT: EHMT1; [histone H3]-lysine4 N-trimethyltransferase SETD1: SETD1B; [histone H3]-lysine36 N-trimethyltransferase: SETD2; [histone H3]-lysine36 N-dimethyltransferase NSD2: NSD2; [histone H3]-lysine4 N-dimethyltransferase / [histone H3]-lysine27 N-dimethyltransferase: NSD3; [histone H3]-lysine4/36 N-trimethyltransferase SMYD: SMYD3, SMYD2, SMYD1; [histone H3]-lysine79 N-trimethyltransferase: DOT1L; [histone H4]-N-methyl-L-lysine20 N-methyltransferase: KMT5B (125695486); [histone H3]-lysine27 N-trimethyltransferase EZH2: EZH2; [histone H3]-lysine9 N-trimethyltransferase PRDM2: PRDM2; [histone H3]-lysine36 N-dimethyltransferase SETMAR: 125698894; [histone H3]-lysine36 N-dimethyltransferase NSD1: NSD1; [histone H3]-lysine27 N-trimethyltransferase EZH1: EZH1; [histone H3]-lysine9 N-trimethyltransferase SETDB2: SETDB2; calmodulin-lysine N-methyltransferase: CAMKMT.
- Protein N6,N6-dimethyl-L-lysine <=> Protein N6,N6,N6-trimethyl-L-lysine. S-Adenosyl-L-methionine + Protein N6,N6-dimethyl-L-lysine <=> S-Adenosyl-L-homocysteine + Protein N6,N6,N6-trimethyl-L-lysine (R04867, EC 2.1.1.354, 2.1.1.355, 2.1.1.356, 2.1.1.359, 2.1.1.360, 2.1.1.366, 2.1.1.60). Catalysed by [histone H3]-lysine4 N-trimethyltransferase ASH1L: ASH1L; [histone H3]-lysine4 N-trimethyltransferase MLL1: KMT2A; [histone H3]-lysine4 N-trimethyltransferase MLL2: KMT2D; [histone H3]-lysine4 N-trimethyltransferase MLL3: KMT2C; [histone H3]-lysine4 N-trimethyltransferase MLL5: KMT2E; [histone H3]-lysine9 N-trimethyltransferase SUV39H: SUV39H2; [histone H3]-lysine9 N-trimethyltransferase EHMT: EHMT1; [histone H3]-N6,N6-dimethyl-lysine9 N-methyltransferase: SETDB1 (125685794); [histone H3]-lysine4 N-trimethyltransferase SETD1: SETD1B; [histone H3]-lysine36 N-trimethyltransferase: SETD2; [histone H3]-lysine36 N-dimethyltransferase NSD2: NSD2; [histone H3]-lysine4 N-dimethyltransferase / [histone H3]-lysine27 N-dimethyltransferase: NSD3; [histone H3]-lysine4/36 N-trimethyltransferase SMYD: SMYD3, SMYD2, SMYD1; [histone H3]-lysine79 N-trimethyltransferase: DOT1L; [histone H3]-lysine27 N-trimethyltransferase EZH2: EZH2; [histone H3]-lysine9 N-trimethyltransferase PRDM2: PRDM2; [histone H3]-lysine36 N-dimethyltransferase NSD1: NSD1; [histone H3]-lysine27 N-trimethyltransferase EZH1: EZH1; [histone H3]-lysine9 N-trimethyltransferase SETDB2: SETDB2; calmodulin-lysine N-methyltransferase: CAMKMT.
- Glutaminyl-tRNA <=> L-Glutamyl-tRNA(Gln). Glutaminyl-tRNA + L-Glutamate + Orthophosphate + ADP <=> L-Glutamyl-tRNA(Gln) + L-Glutamine + ATP + H2O (R03905, EC 6.3.5.7). Catalysed by aspartyl-tRNA(Asn)/glutamyl-tRNA(Gln) amidotransferase subunit A: QRSL1 (125689018); aspartyl-tRNA(Asn)/glutamyl-tRNA(Gln) amidotransferase subunit B: GATB (125692494); aspartyl-tRNA(Asn)/glutamyl-tRNA(Gln) amidotransferase subunit C: GATC (125701904).
- Chondroitin <=> Dermatan (R04104, EC 5.1.3.19). Catalysed by chondroitin-glucuronate 5-epimerase: DSE (125690224), DSEL (125690723).
- 3-Hydroxyisovaleryl-CoA <=> 3-Methylcrotonyl-CoA. 3-Hydroxyisovaleryl-CoA <=> 3-Methylcrotonyl-CoA + H2O (R04137, EC 4.2.1.17). Catalysed by enoyl-CoA hydratase: ECHS1; enoyl-CoA hydratase / 3-hydroxyacyl-CoA dehydrogenase / 3,2-trans-enoyl-CoA isomerase: EHHADH; enoyl-CoA hydratase / long-chain 3-hydroxyacyl-CoA dehydrogenase: HADHA.
- 2-Acyl-1-alkyl-sn-glycero-3-phosphate <=> 1-Alkyl-2-acylglycerol. 2-Acyl-1-alkyl-sn-glycero-3-phosphate + H2O <=> 1-Alkyl-2-acylglycerol + Orthophosphate (R04162, EC 3.1.3.4). Catalysed by phospholipid phosphatase: PLPP1, PLPP3.
- Globoside <=> alpha-D-Galactosyl-(1->4)-beta-D-galactosyl-(1->4)-beta-D-glucosyl-(1<->1)-ceramide. alpha-D-Galactosyl-(1->4)-beta-D-galactosyl-(1->4)-beta-D-glucosyl-(1<->1)-ceramide + N-Acetyl-D-galactosamine <=> Globoside + H2O (R04184, EC 3.2.1.52). Catalysed by hexosaminidase: HEXB, HEXA.
- alpha-D-Galactosyl-(1->4)-beta-D-galactosyl-(1->4)-beta-D-glucosyl-(1<->1)-ceramide <=> Lactosylceramide. alpha-D-Galactosyl-(1->4)-beta-D-galactosyl-(1->4)-beta-D-glucosyl-(1<->1)-ceramide + H2O <=> D-Galactose + Lactosylceramide (R03618, EC 3.2.1.22). Catalysed by alpha-galactosidase: GLA.
- (2S,3S)-3-Hydroxy-2-methylbutanoyl-CoA <=> 2-Methylacetoacetyl-CoA. (2S,3S)-3-Hydroxy-2-methylbutanoyl-CoA + NAD+ <=> 2-Methylacetoacetyl-CoA + NADH + H+ (R04203, EC 1.1.1.35). Catalysed by 3-hydroxyacyl-CoA dehydrogenase: HADH; enoyl-CoA hydratase / 3-hydroxyacyl-CoA dehydrogenase / 3,2-trans-enoyl-CoA isomerase: EHHADH.
- (2S,3S)-3-Hydroxy-2-methylbutanoyl-CoA <=> 2-Methylbut-2-enoyl-CoA. (2S,3S)-3-Hydroxy-2-methylbutanoyl-CoA <=> 2-Methylbut-2-enoyl-CoA + H2O (R04204, EC 4.2.1.17). Catalysed by enoyl-CoA hydratase: ECHS1; enoyl-CoA hydratase / 3-hydroxyacyl-CoA dehydrogenase / 3,2-trans-enoyl-CoA isomerase: EHHADH; enoyl-CoA hydratase / long-chain 3-hydroxyacyl-CoA dehydrogenase: HADHA.
- 2-Methylbut-2-enoyl-CoA <=> (S)-2-Methylbutanoyl-CoA. (S)-2-Methylbutanoyl-CoA + Acceptor <=> 2-Methylbut-2-enoyl-CoA + Reduced acceptor (R03172, EC 1.3.8.1, 1.3.8.5). Catalysed by butyryl-CoA dehydrogenase: ACADS; short-chain 2-methylacyl-CoA dehydrogenase: ACADSB.
- 2-Aminoethylphosphonate <=> CMP-2-aminoethylphosphonate. CTP + 2-Aminoethylphosphonate <=> Diphosphate + CMP-2-aminoethylphosphonate (R04247, EC 2.7.7.14). Catalysed by ethanolamine-phosphate cytidylyltransferase: PCYT2.
- CMP-2-aminoethylphosphonate <=> Diacylglyceryl-2-aminoethylphosphonate. CMP-2-aminoethylphosphonate + 1,2-Diacyl-sn-glycerol <=> CMP + Diacylglyceryl-2-aminoethylphosphonate (R04920, EC 2.7.8.1). Catalysed by ethanolaminephosphotransferase: SELENOI, 125690429; choline/ethanolamine phosphotransferase: CEPT1.
- trans-3-Hydroxy-L-proline <=> 1-Pyrroline-2-carboxylate. trans-3-Hydroxy-L-proline <=> 1-Pyrroline-2-carboxylate + H2O (R04374, EC 4.2.1.77). Catalysed by trans-L-3-hydroxyproline dehydratase: L3HYPDH (125694661).
- O-1-Alk-1-enyl-2-acyl-sn-glycero-3-phosphoethanolamine <=> 1-Alkyl-2-acylglycerophosphoethanolamine. 1-Alkyl-2-acylglycerophosphoethanolamine + 2 Ferrocytochrome b5 + Oxygen + 2 H+ <=> O-1-Alk-1-enyl-2-acyl-sn-glycero-3-phosphoethanolamine + 2 Ferricytochrome b5 + 2 H2O (R04571, EC 1.14.19.77). Catalysed by plasmanylethanolamine desaturase: 125701409.
- O-1-Alk-1-enyl-2-acyl-sn-glycero-3-phosphoethanolamine <=> 1-Alkenyl-2-acylglycerol. O-1-Alk-1-enyl-2-acyl-sn-glycero-3-phosphoethanolamine + CMP <=> 1-Alkenyl-2-acylglycerol + CDP-ethanolamine (R07384, EC 2.7.8.1). Catalysed by ethanolaminephosphotransferase: SELENOI, 125690429; choline/ethanolamine phosphotransferase: CEPT1.
- O-1-Alk-1-enyl-2-acyl-sn-glycero-3-phosphoethanolamine <=> 2-Acyl-1-(1-alkenyl)-sn-glycero-3-phosphate. O-1-Alk-1-enyl-2-acyl-sn-glycero-3-phosphoethanolamine + H2O <=> 2-Acyl-1-(1-alkenyl)-sn-glycero-3-phosphate + Ethanolamine (R07385, EC 3.1.4.4). Catalysed by phospholipase D1/2: PLD1; phospholipase D3/4: PLD4.
- Phosphatidylinositol-3,4,5-trisphosphate <=> 1-Phosphatidyl-D-myo-inositol 4,5-bisphosphate. Phosphatidylinositol-3,4,5-trisphosphate + H2O <=> 1-Phosphatidyl-D-myo-inositol 4,5-bisphosphate + Orthophosphate (R04513, EC 3.1.3.67). Catalysed by phosphatidylinositol-3,4,5-trisphosphate 3-phosphatase and dual-specificity protein phosphatase PTEN: PTEN.
- Phosphatidylinositol-3,4,5-trisphosphate <=> 1-Phosphatidyl-D-myo-inositol 4,5-bisphosphate. ATP + 1-Phosphatidyl-D-myo-inositol 4,5-bisphosphate <=> ADP + Phosphatidylinositol-3,4,5-trisphosphate (R04545, EC 2.7.1.153). Catalysed by phosphatidylinositol-4,5-bisphosphate 3-kinase catalytic subunit alpha/beta/delta: PIK3CA (125697457), PIK3CB (125697863), PIK3CD (125703469); phosphatidylinositol-4,5-bisphosphate 3-kinase catalytic subunit gamma: PIK3CG (125696977).
- D-Galactosyl-N-acetyl-D-galactosaminyl-(N-acetylneuraminyl)-D-galactosyl-D-glucosylceramide <=> N-Acetyl-D-galactosaminyl-(N-acetylneuraminyl)-D-galactosyl-D-glucosylceramide. D-Galactosyl-N-acetyl-D-galactosaminyl-(N-acetylneuraminyl)-D-galactosyl-D-glucosylceramide + H2O <=> N-Acetyl-D-galactosaminyl-(N-acetylneuraminyl)-D-galactosyl-D-glucosylceramide + D-Galactose (R04633, EC 3.2.1.23). Catalysed by beta-galactosidase: GLB1.
- N-Acetyl-D-galactosaminyl-(N-acetylneuraminyl)-D-galactosyl-D-glucosylceramide <=> GM3. N-Acetyl-D-galactosaminyl-(N-acetylneuraminyl)-D-galactosyl-D-glucosylceramide + H2O <=> GM3 + N-Acetyl-D-galactosamine (R04586, EC 3.2.1.52). Catalysed by hexosaminidase: HEXB, HEXA.
- GM3 <=> Lactosylceramide. Lactosylceramide + N-Acetylneuraminate <=> GM3 + H2O (R03491, EC 3.2.1.18). Catalysed by sialidase-2/3/4: NEU3, NEU4, NEU2.
- 17alpha,21-Dihydroxy-5beta-pregnane-3,11,20-trione <=> Cortisone. 17alpha,21-Dihydroxy-5beta-pregnane-3,11,20-trione + NADP+ <=> Cortisone + NADPH + H+ (R02893, EC 1.3.1.3). Catalysed by 3-oxo-5-beta-steroid 4-dehydrogenase: AKR1D1.
- Dihydrocortisol <=> Cortisol. Dihydrocortisol + NADP+ <=> Cortisol + NADPH + H+ (R02841, EC 1.3.1.3). Catalysed by 3-oxo-5-beta-steroid 4-dehydrogenase: AKR1D1.
- 21-Deoxycortisol <=> 11beta-Hydroxyprogesterone. 21-Deoxycortisol + [Oxidized NADPH---hemoprotein reductase] + H2O <=> 11beta-Hydroxyprogesterone + [Reduced NADPH---hemoprotein reductase] + Oxygen (R04852, EC 1.14.14.19). Catalysed by steroid 17alpha-monooxygenase / 17alpha-hydroxyprogesterone deacetylase: 125694083.
- 5-Hydroxyindoleacetaldehyde <=> 5-Hydroxyindoleacetate. 5-Hydroxyindoleacetaldehyde + NAD+ + H2O <=> 5-Hydroxyindoleacetate + H+ + NADH (R04903, EC 1.2.1.3). Catalysed by aldehyde dehydrogenase (NAD+): ALDH2, ALDH3A2; aldehyde dehydrogenase family 9 member A1: ALDH9A1; aldehyde dehydrogenase family 7 member A1: ALDH7A1.
- 5-Hydroxyindoleacetaldehyde <=> 5-Hydroxyindoleacetate. 5-Hydroxyindoleacetaldehyde + Oxygen + H2O <=> 5-Hydroxyindoleacetate + Hydrogen peroxide (R04904, EC 1.2.3.1). Catalysed by aldehyde oxidase: AOX1.
- 5-Hydroxykynurenamine <=> 4,6-Dihydroxyquinoline. 5-Hydroxykynurenamine + H2O + Oxygen <=> 4,6-Dihydroxyquinoline + Ammonia + Hydrogen peroxide + H2O (R04908, EC 1.4.3.4). Catalysed by monoamine oxidase: 125698036, 125698044.
- 5-Hydroxykynurenamine <=> 5-Hydroxykynurenine. 5-Hydroxykynurenamine + CO2 <=> 5-Hydroxykynurenine (R04909, EC 4.1.1.28). Catalysed by aromatic-L-amino-acid/L-tryptophan decarboxylase: DDC.
- Se-Methyl-L-selenocysteine <=> Methaneselenol. Se-Methyl-L-selenocysteine + H2O <=> Pyruvate + Ammonia + Methaneselenol (R09366, EC 4.4.1.1, 4.4.1.13). Catalysed by kynurenine---oxoglutarate transaminase / cysteine-S-conjugate beta-lyase / glutamine---phenylpyruvate transaminase: KYAT3, KYAT1; cystathionine gamma-lyase: CTH.
- L-Selenocystathionine <=> Selenohomocysteine. L-Selenocystathionine + H2O <=> Selenohomocysteine + Ammonia + Pyruvate (R04941, EC 4.4.1.13). Catalysed by kynurenine---oxoglutarate transaminase / cysteine-S-conjugate beta-lyase / glutamine---phenylpyruvate transaminase: KYAT3, KYAT1.
- Selenohomocysteine <=> L-Selenomethionine. Selenohomocysteine + 5-Methyltetrahydropteroyltri-L-glutamate <=> L-Selenomethionine + Tetrahydropteroyltri-L-glutamate (R09365, EC 2.1.1.13). Catalysed by 5-methyltetrahydrofolate--homocysteine methyltransferase: MTR.
- L-Selenomethionine <=> Methaneselenol. L-Selenomethionine + H2O <=> Methaneselenol + Ammonia + 2-Oxobutanoate (R04770, EC 4.4.1.1). Catalysed by cystathionine gamma-lyase: CTH.
- L-Selenomethionine <=> Selenomethionyl-tRNA(Met). ATP + L-Selenomethionine + tRNA(Met) <=> AMP + Diphosphate + Selenomethionyl-tRNA(Met) (R04773, EC 6.1.1.10). Catalysed by methionyl-tRNA synthetase: 125699615.
- D-Urobilinogen <=> Bilirubin beta-diglucuronide. Bilirubin beta-diglucuronide + 2 H2O + 3 Reduced acceptor <=> D-Urobilinogen + 2 D-Glucuronate + 3 Acceptor (R04979, EC 3.2.1.31). Catalysed by beta-glucuronidase: GUSB.
- GA1 <=> GA2. GA1 + H2O <=> GA2 + D-Galactose (R05112, EC 3.2.1.23). Catalysed by beta-galactosidase: GLB1.
- GA2 <=> Lactosylceramide. GA2 + H2O <=> Lactosylceramide + N-Acetyl-D-galactosamine (R03492, EC 3.2.1.52). Catalysed by hexosaminidase: HEXB, HEXA.
- trans-3-Chloroacrylic acid <=> trans-3-Chloroallyl aldehyde. trans-3-Chloroallyl aldehyde + H2O <=> trans-3-Chloroacrylic acid + 2 H+ (R05237, EC 1.2.1.3). Catalysed by aldehyde dehydrogenase (NAD+): ALDH2, ALDH3A2.
- trans-3-Chloroallyl aldehyde <=> trans-3-Chloro-2-propene-1-ol. trans-3-Chloro-2-propene-1-ol + NAD+ <=> trans-3-Chloroallyl aldehyde + NADH + H+ (R05233, EC 1.1.1.1). Catalysed by S-(hydroxymethyl)glutathione dehydrogenase / alcohol dehydrogenase: 125691662.
- cis-3-Chloroacrylic acid <=> cis-3-Chloroallyl aldehyde. cis-3-Chloroallyl aldehyde + H2O <=> cis-3-Chloroacrylic acid + 2 H+ (R05238, EC 1.2.1.3). Catalysed by aldehyde dehydrogenase (NAD+): ALDH2, ALDH3A2.
- cis-3-Chloroallyl aldehyde <=> cis-3-Chloro-2-propene-1-ol. cis-3-Chloro-2-propene-1-ol + NAD+ <=> cis-3-Chloroallyl aldehyde + NADH + H+ (R05234, EC 1.1.1.1). Catalysed by S-(hydroxymethyl)glutathione dehydrogenase / alcohol dehydrogenase: 125691662.
- Chloroacetic acid <=> Chloroacetaldehyde. Chloroacetaldehyde + NAD+ + H2O <=> Chloroacetic acid + NADH + H+ (R05286, EC 1.2.1.3). Catalysed by aldehyde dehydrogenase (NAD+): ALDH2, ALDH3A2.
- 1-Phosphatidyl-1D-myo-inositol 3,5-bisphosphate <=> 1-Phosphatidyl-1D-myo-inositol 3-phosphate. ATP + 1-Phosphatidyl-1D-myo-inositol 3-phosphate <=> ADP + 1-Phosphatidyl-1D-myo-inositol 3,5-bisphosphate (R05802, EC 2.7.1.150). Catalysed by 1-phosphatidylinositol-3-phosphate 5-kinase: PIKFYVE (125696758).
- Sialyl-Tn antigen <=> Tn antigen. CMP-N-acetylneuraminate + Tn antigen <=> CMP + Sialyl-Tn antigen (R05911, EC 2.4.3.3). Catalysed by alpha-N-acetylgalactosaminide alpha-2,6-sialyltransferase (sialyltransferase 7A): ST6GALNAC1.
- GT1aalpha <=> GD1a. CMP-N-acetylneuraminate + GD1a <=> CMP + GT1aalpha (R05945). Catalysed by N-acetylgalactosaminide alpha-2,6-sialyltransferase (sialyltransferase 7F): ST6GALNAC6 (125702469).
- GQ1balpha <=> GT1b. CMP-N-acetylneuraminate + GT1b <=> CMP + GQ1balpha (R05951). Catalysed by N-acetylgalactosaminide alpha-2,6-sialyltransferase (sialyltransferase 7F): ST6GALNAC6.
- GD1a <=> GM1b. CMP-N-acetylneuraminate + GM1b <=> CMP + GD1a (R05959, EC 2.4.3.7). Catalysed by N-acetylgalactosaminide alpha-2,6-sialyltransferase (sialyltransferase 7C): ST6GALNAC3; N-acetylgalactosaminide alpha-2,6-sialyltransferase (sialyltransferase 7D): ST6GALNAC4; N-acetylgalactosaminide alpha-2,6-sialyltransferase (sialyltransferase 7E): ST6GALNAC5 (125693315); N-acetylgalactosaminide alpha-2,6-sialyltransferase (sialyltransferase 7F): ST6GALNAC6.
- Forssman antigen <=> Globoside. H2O + Forssman antigen <=> N-Acetyl-D-galactosamine + Globoside (R05966, EC 3.2.1.49). Catalysed by alpha-N-acetylgalactosaminidase: NAGA (125703241).
- Sialyl-3-paragloboside <=> IV3NeuAc,III3Fuc-nLc4Cer. GDP-L-fucose + Sialyl-3-paragloboside <=> GDP + IV3NeuAc,III3Fuc-nLc4Cer (R06075, EC 2.4.1.65, 2.4.1.-). Catalysed by galactoside 3(4)-fucosyltransferase 3: 125684796; galactoside alpha-1,3-fucosyltransferase 4: FUT4; galactoside alpha-1,3-fucosyltransferase 7: FUT7 (125702584).
- Fuc-Lc4Cer <=> Lc4Cer. GDP-L-fucose + Lc4Cer <=> GDP + Fuc-Lc4Cer (R06155, EC 2.4.1.65). Catalysed by galactoside 3(4)-fucosyltransferase 3: 125684796.
